N-Glycan biosynthesis in Yarrowia lipolytica
Subsystem of Genome-scale model of Yarrowia lipolytica W29 (yhong075-sketch/iyali26_gem), a genome-scale metabolic model of Yarrowia lipolytica. It holds 11 reactions and 20 genes.

1. alpha 1,2-mannosyltransferase (R141), EC 2.4.1.132, 2.4.1.131, 2.4.1.257
   beta-D-mannosyldiacetylchitobiosyldiphosphodolichol + GDP-alpha-D-mannose => alpha-D-mannosyl-beta-D-mannosyldiacetylchitobiosyldiphosphodolichol + GDP + H+_p+1  (Golgi apparatus)
   Genes: COBRAProtein159 [YALI1E37764g] or COBRAProtein157 [YALI1D11015g] or COBRAProtein155 [YALI1A06229g] or YALI1_B02637g [YALI1B02637g] or YALI1_E02413g [YALI1E02413g] or YALI1_F33246g [YALI1F33246g]
   MetaNetX MNXR153646

2. beta-1,4 mannosyltransferase (R173), EC 2.4.1.142
   GDP-alpha-D-mannose + N,N'-diacetylchitobiosyldiphosphodolichol => GDP + beta-D-mannosyldiacetylchitobiosyldiphosphodolichol  (cytoplasm)
   Genes: COBRAProtein209 [YALI1E40471g]
   KEGG R04502; MetaNetX MNXR148774

3. dolichol kinase (R287), EC 2.7.1.108
   CTP + dolichol => H+_p+1 + CDP + dolichyl phosphate  (cytoplasm)
   Genes: YALI1_E22718g [YALI1E22718g]
   MetaNetX MNXR97706

4. dolichyl-phosphate D-mannosyltransferase (R288), EC 2.4.1.83, 2.4.1.-, 2.4.1.32
   GDP-alpha-D-mannose [cytoplasm] + dolichyl phosphate [cytoplasm] => GDP [cytoplasm] + dolichyl D-mannosyl phosphate [endoplasmic reticulum]
   Genes: YALI1_D08050g [YALI1D08050g] and YALI1_B07538g [YALI1B07538g] and COBRAProtein288 [YALI1A19526g]
   MetaNetX MNXR135080

5. dolichyl-phosphate-mannose--protein mannosyltransferase (R289), EC 2.4.1.109
   dolichyl D-mannosyl phosphate => H+_p+1 + dolichyl phosphate + mannan  (endoplasmic reticulum)
   Genes: YALI1_C32184g [YALI1C32184g] or COBRAProtein292 [YALI1E07121g] or YALI1_E18121g [YALI1E18121g] or YALI1_D13201g [YALI1D13201g]
   MetaNetX MNXR174060

6. GDPmannose:dolichyl-phosphate O-beta-D-mannosyltransferase (R2102), EC 2.4.1.83
   dolichyl phosphate + GDP-mannose => dolichyl D-mannosyl phosphate + GDP  (endoplasmic reticulum)
   Genes: YALI1_D08050g [YALI1D08050g] and YALI1_B07538g [YALI1B07538g] and COBRAProtein288 [YALI1A19526g]
   KEGG R01009; MetaNetX MNXR147131

7. UDP-N-Acetyl-D-glucosamine:dolichyl-phosphate N-Acetyl-D-glucosamine phosphotransferase (R2106), EC 2.7.8.15
   dolichyl phosphate + UDP-N-acetyl-D-glucosamine <=> UMP + N-acetyl-D-glucosaminyldiphosphodolichol  (endoplasmic reticulum)
   Genes: YALI1_B21618g [YALI1B21618g]
   KEGG R01007; MetaNetX MNXR147127

8. UDP-N-Acetyl-D-glucosamine:N-acetyl-D-glucosaminyl diphosphodolichol N-acetyl-D-glucosaminyltransferase (R2105), EC 2.4.1.141
   UDP-N-acetyl-D-glucosamine + N-acetyl-D-glucosaminyldiphosphodolichol => UDP + N,N-diacetylrhitobiosyldiphosphodolichol  (endoplasmic reticulum)
   Genes: COBRAProtein1015 [YALI1B15180g] or YALI1_E39395g [YALI1E39395g]
   MetaNetX MNXR135331

9. UDPglucose:dolichyl-phosphate beta-D-glucosyltransferase (R2138), EC 2.4.1.117
   dolichyl phosphate + UDP-glucose <=> UDP + Dolichyl beta-D-glucosyl phosphate  (endoplasmic reticulum)
   Genes: YALI1_D07696g [YALI1D07696g]
   MetaNetX MNXR143424

10. Dolichyl-diphosphate phosphohydrolase (R2177), EC 3.6.1.43
   H2O + Dolichyl diphosphate => 3 H+_p+1 + phosphate + dolichyl phosphate  (cytoplasm)
   Genes: YALI1_D26639g [YALI1D26639g]
   MetaNetX MNXR142793

11. Dolichyl-diphosphate phosphohydrolase (R2181), EC 3.6.1.43
   H2O + Dolichyl diphosphate => 3 H+_p+1 + dolichyl phosphate + phosphate  (endoplasmic reticulum)
   Genes: YALI1_D26639g [YALI1D26639g]
   MetaNetX MNXR142793